bg11-EX_photon_e:95.61-rnase_mutant_39Context_Model (extrevaro/e-merlin): Purine and Pyrimidine Biosynthesis
Organism: an organism or community that the file does not name
20 reactions and 20 genes.
The model file names no subsystems; reactions are grouped by the subsystem or pathway that their identifiers have in BiGG, VMH, KEGG or MetaCyc, so a group may be only a fragment of its pathway.

- L-Aspartate + Carbamoyl phosphate → H+ + Phosphate + N-Carbamoyl-L-aspartate in the cytosol. Aspartate carbamoyltransferase (EC 2.1.3.2), encoded by SGL_RS10555.
- H2O + (S)-Dihydroorotate ⇌ H+ + N-Carbamoyl-L-aspartate in the cytosol. Dihydroorotase (EC 3.5.2.3), encoded by SGL_RS03805 or SGL_RS12080.
- L-Aspartate + IMP C10H11N4O8P + GTP C10H12N5O14P3 → 2 H+ + N6-(1,2-Dicarboxyethyl)-AMP + GDP C10H12N5O11P2 + Phosphate in the cytosol. Adenylosuccinate synthase (EC 6.3.4.4), encoded by SGL_RS05700.
- N6-(1,2-Dicarboxyethyl)-AMP ⇌ Fumarate + AMP C10H12N5O7P in the cytosol. Adenylsuccinate lyase (EC 4.3.2.2), encoded by SGL_RS11780.
- (S)-2-[5-Amino-1-(5-phospho-D-ribosyl)imidazole-4-carboxamido]succinate ⇌ 5-Amino-1-(5-Phospho-D-ribosyl)imidazole-4-carboxamide + Fumarate in the cytosol. Adenylosuccinate lyase (EC 4.3.2.2), encoded by SGL_RS11780.
- 5-Amino-1-(5-Phospho-D-ribosyl)imidazole-4-carboxamide + 10-Formyltetrahydrofolate ⇌ 5-Formamido-1-(5-phospho-D-ribosyl)imidazole-4-carboxamide + 5,6,7,8-Tetrahydrofolate in the cytosol. Phosphoribosylaminoimidazolecarboxamide formyltransferase (EC 2.1.2.3), encoded by SGL_RS18300.
- H2O + IMP C10H11N4O8P ⇌ 5-Formamido-1-(5-phospho-D-ribosyl)imidazole-4-carboxamide in the cytosol. IMP cyclohydrolase (EC 2.1.2.3, 3.5.4.10), encoded by SGL_RS18300.
- 10-Formyltetrahydrofolate + N1-(5-Phospho-D-ribosyl)glycinamide ⇌ H+ + 5,6,7,8-Tetrahydrofolate + N2-Formyl-N1-(5-phospho-D-ribosyl)glycinamide in the cytosol. Phosphoribosylglycinamide formyltransferase (EC 2.1.2.2), encoded by SGL_RS14055.
- H2O + ATP C10H12N5O13P3 + L-Glutamine + N2-Formyl-N1-(5-phospho-D-ribosyl)glycinamide → ADP C10H12N5O10P2 + H+ + Phosphate + L-Glutamate + 2-(Formamido)-N1-(5-phospho-D-ribosyl)acetamidine in the cytosol. Phosphoribosylformylglycinamidine synthase (EC 6.3.5.3), encoded by SGL_RS02220 and SGL_RS15525 and SGL_RS15530.
- ATP C10H12N5O13P3 + 2-(Formamido)-N1-(5-phospho-D-ribosyl)acetamidine → ADP C10H12N5O10P2 + 2 H+ + Phosphate + 5-amino-1-(5-phospho-D-ribosyl)imidazole in the cytosol. Phosphoribosylaminoimidazole synthase (EC 6.3.3.1), encoded by SGL_RS15145.
- H2O + ATP C10H12N5O13P3 + L-Glutamine + UTP C9H11N2O15P3 → ADP C10H12N5O10P2 + 2 H+ + Phosphate + L-Glutamate + CTP C9H12N3O14P3 in the cytosol. CTP synthase (glutamine) (EC 6.3.4.2), encoded by SGL_RS10805.
- H2O + IMP C10H11N4O8P + NAD+ → H+ + NADH + Xanthosine 5'-phosphate in the cytosol. IMP dehydrogenase (EC 1.1.1.205), encoded by SGL_RS08785.
- ATP C10H12N5O13P3 + Ammonium + Xanthosine 5'-phosphate → GMP C10H12N5O8P + 2 H+ + Diphosphate + AMP C10H12N5O7P in the cytosol. GMP synthase (EC 6.3.5.2), encoded by SGL_RS13520.
- H2O + ATP C10H12N5O13P3 + L-Glutamine + Xanthosine 5'-phosphate → GMP C10H12N5O8P + 2 H+ + Diphosphate + L-Glutamate + AMP C10H12N5O7P in the cytosol. GMP synthase (EC 6.3.5.2), encoded by SGL_RS13520.
- O2 + (S)-Dihydroorotate ⇌ Orotate C5H3N2O4 + Hydrogen peroxide in the cytosol. Dihydoorotic acid dehydrogenase  irreversible (EC 1.3.99.11), encoded by SGL_RS17005.
- Diphosphate + Orotidine 5'-phosphate ⇌ 5-Phospho-alpha-D-ribose 1-diphosphate + Orotate C5H3N2O4 in the cytosol. Orotate phosphoribosyltransferase (EC 2.4.2.10), encoded by SGL_RS12840.
- H2O + 5-Phospho-alpha-D-ribose 1-diphosphate + L-Glutamine → Diphosphate + L-Glutamate + 5-Phospho-beta-D-ribosylamine in the cytosol. Glutamine phosphoribosyldiphosphate amidotransferase (EC 2.4.2.14), encoded by SGL_RS13120.
- ATP C10H12N5O13P3 + Glycine + 5-Phospho-beta-D-ribosylamine → ADP C10H12N5O10P2 + H+ + Phosphate + N1-(5-Phospho-D-ribosyl)glycinamide in the cytosol. Phosphoribosylglycinamide synthase (EC 6.3.4.13), encoded by SGL_RS10950.
- H+ + Orotidine 5'-phosphate → CO2 + UMP C9H11N2O9P in the cytosol. Orotidine-5'-phosphate decarboxylase (EC 4.1.1.23), encoded by SGL_RS08270.
- ATP C10H12N5O13P3 + L-Aspartate + 5-amino-1-(5-phospho-D-ribosyl)imidazole-4-carboxylate ⇌ ADP C10H12N5O10P2 + H+ + (S)-2-[5-Amino-1-(5-phospho-D-ribosyl)imidazole-4-carboxamido]succinate + Phosphate in the cytosol. Phosphoribosylaminoimidazolesuccinocarboxamide synthase (EC 6.3.2.6), encoded by SGL_RS06690.

Genes: SGL_RS10555, SGL_RS11780, SGL_RS05700, SGL_RS10805, SGL_RS18300, SGL_RS13120, SGL_RS13520, SGL_RS14055, SGL_RS08785, SGL_RS17005, SGL_RS03805, SGL_RS12080, SGL_RS08270, SGL_RS12840, SGL_RS10950, SGL_RS15145, SGL_RS06690, SGL_RS02220, SGL_RS15525, SGL_RS15530